A KEGG organism pathway
Organism: Pantoea vagans C9-1 (Prokaryotes > Bacteria > Enterobacteria > Pantoea) (part 2 of 2)
Genes are placed on KEGG's reference pathway by orthology. The organism may not use every step.

Further reactions:
L-Serine <=> O-Acetyl-L-serine. L-Serine + Acetyl-CoA <=> O-Acetyl-L-serine + CoA (R00586, EC 2.3.1.30). Catalysed by serine O-acetyltransferase: cysE (Pvag_3170).
Hydrogen sulfide + O-Acetyl-L-serine <=> Acetate + L-Cysteine. O-Acetyl-L-serine + Hydrogen sulfide <=> L-Cysteine + Acetate (R00897, EC 2.5.1.47). Catalysed by cysteine synthase: cbs (Pvag_0387), cysK (Pvag_2201).
L-Serine <=> 5,10-Methylenetetrahydromethanopterin. L-Serine + 5,6,7,8-Tetrahydromethanopterin <=> 5,10-Methylenetetrahydromethanopterin + Glycine + H2O (R09099, EC 2.1.2.1). Catalysed by glycine hydroxymethyltransferase: glyA.
2-Phospho-D-glycerate <=> 3-Phospho-D-glycerate (R01518, EC 5.4.2.11). Catalysed by 2,3-bisphosphoglycerate-dependent phosphoglycerate mutase: gpma1 (Pvag_0576), gpma3 (Pvag_0972); 2,3-bisphosphoglycerate-dependent phosphoglycerate mutase: gpmB (Pvag_0057).
alpha-D-Glucose 6-phosphate <=> beta-D-Fructose 6-phosphate (R02740, EC 5.3.1.9). Catalysed by glucose-6-phosphate isomerase: pgi.
4-Hydroxybenzoate <=> Phenol. 4-Hydroxybenzoate <=> Phenol + CO2 (R01238, EC 4.1.1.61). Catalysed by vanillate/4-hydroxybenzoate decarboxylase subunit C: vdcC (Pvag_pPag30406); flavin prenyltransferase: ubiX (Pvag_2122), pad (Pvag_pPag30405); vanillate/4-hydroxybenzoate decarboxylase subunit D: Pvag_pPag30407.
Formate <=> CO2. Formate + NAD+ <=> H+ + CO2 + NADH (R00519, EC 1.17.1.9). Catalysed by formate dehydrogenase major subunit: fdhF (Pvag_pPag30267); formate dehydrogenase iron-sulfur subunit: fdoH (Pvag_3326); formate dehydrogenase subunit gamma: fdoI (Pvag_3325).
Formaldehyde <=> Formate. Formaldehyde + NAD+ + H2O <=> Formate + NADH + H+ (R00604, EC 1.2.1.46). Catalysed by glutathione-independent formaldehyde dehydrogenase: adhC (Pvag_pPag10062).
S-(Hydroxymethyl)glutathione <=> S-Formylglutathione. S-(Hydroxymethyl)glutathione + NAD+ <=> S-Formylglutathione + NADH + H+ (R06983, EC 1.1.1.284). Catalysed by S-(hydroxymethyl)glutathione dehydrogenase / alcohol dehydrogenase: adhc1 (Pvag_2032).
S-Formylglutathione <=> Formate. S-Formylglutathione + H2O <=> Formate + Glutathione (R00527, EC 3.1.2.12). Catalysed by S-formylglutathione hydrolase: yeiG (Pvag_2033).
D-Gluconic acid <=> 6-Phospho-D-gluconate. ATP + D-Gluconic acid <=> ADP + 6-Phospho-D-gluconate (R01737, EC 2.7.1.12). Catalysed by gluconokinase: gntK (Pvag_2989).
D-Gluconic acid <=> 2-Keto-D-gluconic acid. D-Gluconic acid + NADP+ <=> 2-Keto-D-gluconic acid + NADPH + H+ (R01739, EC 1.1.1.215). Catalysed by glyoxylate/hydroxypyruvate/2-ketogluconate reductase: yiaE.
D-Gluconic acid <=> 2-Keto-D-gluconic acid. D-Gluconic acid + FAD <=> 2-Keto-D-gluconic acid + FADH2 (R01741, EC 1.1.99.3). Catalysed by gluconate 2-dehydrogenase alpha chain: Pvag_3560, Pvag_3738; gluconate 2-dehydrogenase gamma chain: Pvag_3559, Pvag_3737; gluconate 2-dehydrogenase (acceptor) , cytochrome c subunit: Pvag_3561.
2-Dehydro-3-deoxy-D-gluconate <=> (4S)-4,6-Dihydroxy-2,5-dioxohexanoate. 2-Dehydro-3-deoxy-D-gluconate + NAD+ <=> (4S)-4,6-Dihydroxy-2,5-dioxohexanoate + NADH + H+ (R01542, EC 1.1.1.127). Catalysed by 2-dehydro-3-deoxy-D-gluconate 5-dehydrogenase: kduD (Pvag_1128).
L-Aspartate 4-semialdehyde <=> (2S,4S)-4-Hydroxy-2,3,4,5-tetrahydrodipicolinate. L-Aspartate 4-semialdehyde + Pyruvate <=> (2S,4S)-4-Hydroxy-2,3,4,5-tetrahydrodipicolinate + H2O (R10147, EC 4.3.3.7). Catalysed by 4-hydroxy-tetrahydrodipicolinate synthase: dapa1 (Pvag_0159), dapa3 (Pvag_1307), dapa5 (Pvag_2236).
L-2,4-Diaminobutanoate <=> 1,3-Diaminopropane. L-2,4-Diaminobutanoate <=> 1,3-Diaminopropane + CO2 (R07650, EC 4.1.1.86). Catalysed by L-2,4-diaminobutyrate decarboxylase: ddc (Pvag_pPag30241).
3-Hydroxypimeloyl-CoA <=> 3-Oxopimeloyl-CoA. 3-Hydroxypimeloyl-CoA + NAD+ <=> 3-Oxopimeloyl-CoA + NADH + H+ (R05305, EC 1.1.1.35). Catalysed by 3-hydroxyacyl-CoA dehydrogenase / enoyl-CoA hydratase / 3-hydroxybutyryl-CoA epimerase: fadJ; 3-hydroxyacyl-CoA dehydrogenase / enoyl-CoA hydratase / 3-hydroxybutyryl-CoA epimerase / enoyl-CoA isomerase: fadB.
3-Oxopimeloyl-CoA <=> Glutaryl-CoA. 3-Oxopimeloyl-CoA + CoA <=> Glutaryl-CoA + Acetyl-CoA (R05586, EC 2.3.1.16). Catalysed by acetyl-CoA acyltransferase: fadI, fadA.
Xanthine <=> Urate. Xanthine + NAD+ + H2O <=> Urate + NADH + H+ (R02103, EC 1.17.1.4). Catalysed by xanthine dehydrogenase YagR molybdenum-binding subunit: aomL (Pvag_pPag30476); xanthine dehydrogenase YagS FAD-binding subunit: aomM (Pvag_pPag30477); xanthine dehydrogenase small subunit: xdhA (Pvag_1371); xanthine dehydrogenase large subunit: xdhB (Pvag_1370); xanthine dehydrogenase YagT iron-sulfur-binding subunit: aomS (Pvag_pPag30478).
5-Hydroxyisourate <=> 5-Hydroxy-2-oxo-4-ureido-2,5-dihydro-1H-imidazole-5-carboxylate. 5-Hydroxyisourate + H2O <=> 5-Hydroxy-2-oxo-4-ureido-2,5-dihydro-1H-imidazole-5-carboxylate (R06601, EC 3.5.2.17). Catalysed by 5-hydroxyisourate hydrolase: yedx1 (Pvag_0261), yedx3 (Pvag_1337).
5-Hydroxy-2-oxo-4-ureido-2,5-dihydro-1H-imidazole-5-carboxylate <=> (S)-Allantoin. 5-Hydroxy-2-oxo-4-ureido-2,5-dihydro-1H-imidazole-5-carboxylate <=> (S)-Allantoin + CO2 (R06604, EC 4.1.1.97). Catalysed by 2-oxo-4-hydroxy-4-carboxy-5-ureidoimidazoline decarboxylase: uao (Pvag_0260).
(S)-Allantoin <=> Allantoate. (S)-Allantoin + H2O <=> Allantoate (R02425, EC 3.5.2.5). Catalysed by allantoinase: Pvag_0248.
Ammonia <=> L-Glutamine. ATP + L-Glutamate + Ammonia <=> ADP + Orthophosphate + L-Glutamine (R00253, EC 6.3.1.2). Catalysed by glutamine synthetase: glnA (Pvag_3223).
Allantoate <=> (S)-Ureidoglycine. Allantoate + H2O <=> (S)-Ureidoglycine + Ammonia + CO2 (R02423, EC 3.5.3.9). Catalysed by allantoate deiminase: amaB (Pvag_0259).
(S)-Allantoin <=> (R)(-)-Allantoin (R03925, EC 5.1.99.3). Catalysed by allantoin racemase: hyuE (Pvag_0247).
Urate <=> 5-Hydroxyisourate. Urate + NADH + H+ + Oxygen <=> 5-Hydroxyisourate + NAD+ + H2O (R09514, EC 1.14.13.113). Catalysed by FAD-dependent urate hydroxylase: kmo (Pvag_1367); FAD-dependent urate hydroxylase: Pvag_pPag30384.
Acrylic acid <=> Acrylamide. Acrylic acid + Ammonia <=> Acrylamide + H2O (R05551, EC 3.5.1.4). Catalysed by amidase: ami (Pvag_pPag20174).
Acrylamide <=> Acrylonitrile. Acrylamide <=> Acrylonitrile + H2O (R05379, EC 4.2.1.84). Catalysed by nitrile hydratase subunit alpha: nthA (Pvag_pPag20175); nitrile hydratase subunit beta: nthB (Pvag_pPag20176).
3'-Phosphoadenylyl sulfate <=> Adenylyl sulfate. 3'-Phosphoadenylyl sulfate + H2O <=> Adenylyl sulfate + Orthophosphate (R00508, EC 3.1.3.7). Catalysed by 3'(2'), 5'-bisphosphate nucleotidase: cysQ (Pvag_2771).
O-Succinyl-L-homoserine + Hydrogen sulfide <=> L-Homocysteine + Succinate (R01288, EC 2.5.1.48). Catalysed by cystathionine gamma-synthase: metB (Pvag_3139).
Thiosulfate <=> Sulfite. Thiosulfate + Cyanide ion <=> Sulfite + Thiocyanate (R01931, EC 2.8.1.1). Catalysed by thiosulfate/3-mercaptopyruvate sulfurtransferase: sseA (Pvag_2286); thiosulfate sulfurtransferase: glpE (Pvag_2965).
D-Glucose 1-phosphate <=> UDP-glucose. UTP + D-Glucose 1-phosphate <=> Diphosphate + UDP-glucose (R00289, EC 2.7.7.9). Catalysed by UTP--glucose-1-phosphate uridylyltransferase: galU (Pvag_1537), galF (Pvag_1973).
UDP-glucose <=> UDP-glucuronate. UDP-glucose + H2O + 2 NAD+ <=> UDP-glucuronate + 2 NADH + 2 H+ (R00286, EC 1.1.1.22). Catalysed by UDPglucose 6-dehydrogenase: ugd (Pvag_1536).
O-Phospho-L-serine <=> L-Serine. O-Phospho-L-serine + H2O <=> L-Serine + Orthophosphate (R00582, EC 3.1.3.3). Catalysed by phosphoserine phosphatase: serB (Pvag_0036).
(R)-Lactate <=> Pyruvate. (R)-Lactate + NAD+ <=> Pyruvate + NADH + H+ (R00704, EC 1.1.1.28). Catalysed by D-lactate dehydrogenase (quinone): dld (Pvag_0621); D-lactate dehydrogenase: ldhA (Pvag_1438).
Ethanol <=> Acetaldehyde. Ethanol + NADP+ <=> Acetaldehyde + NADPH + H+ (R00746, EC 1.1.1.2). Catalysed by alcohol/geraniol dehydrogenase (NADP+): yjgB (Pvag_pPag10027); alcohol dehydrogenase (NADP+): adhc3 (Pvag_3528), yahK (Pvag_pPag30429).
Ethanol <=> Acetaldehyde. Ethanol + NAD+ <=> Acetaldehyde + NADH + H+ (R00754, EC 1.1.1.1). Catalysed by alcohol dehydrogenase: adh6 (Pvag_pPag20193); S-(hydroxymethyl)glutathione dehydrogenase / alcohol dehydrogenase: adhc1; acetaldehyde dehydrogenase / alcohol dehydrogenase: adhE; alcohol dehydrogenase, propanol-preferring: adhP (Pvag_1623).
D-Fructose 1-phosphate <=> Glycerone phosphate. D-Fructose 1-phosphate <=> Glycerone phosphate + D-Glyceraldehyde (R02568, EC 4.1.2.13). Catalysed by fructose-bisphosphate aldolase, class II: fbaA, fba, cbbA.
D-Glucose 1-phosphate <=> alpha-D-Glucose. D-Glucose 1-phosphate + H2O <=> alpha-D-Glucose + Orthophosphate (R00947, EC 3.1.3.10). Catalysed by glucose-1-phosphatase: agp (Pvag_0795); glucose-1-phosphatase: yihX (Pvag_3221).
alpha-D-Glucose <=> beta-D-Glucose (R01602, EC 5.1.3.3). Catalysed by aldose 1-epimerase: galM (Pvag_0577).
beta-D-Glucose <=> D-Glucono-1,5-lactone. beta-D-Glucose + NAD+ <=> D-Glucono-1,5-lactone + NADH + H+ (R01520, EC 1.1.1.47). Catalysed by glucose 1-dehydrogenase: Pvag_pPag30134.
D-Glucono-1,5-lactone <=> D-Gluconic acid. D-Glucono-1,5-lactone + H2O <=> D-Gluconic acid (R01519, EC 3.1.1.17). Catalysed by gluconolactonase: Pvag_pPag30408.
beta-D-Glucose <=> D-Glucono-1,5-lactone. beta-D-Glucose + NADP+ <=> D-Glucono-1,5-lactone + NADPH + H+ (R01521, EC 1.1.1.47). Catalysed by glucose 1-dehydrogenase: Pvag_pPag30134.
beta-D-Glucose <=> beta-D-Glucose 6-phosphate. ATP + beta-D-Glucose <=> ADP + beta-D-Glucose 6-phosphate (R01600, EC 2.7.1.2). Catalysed by glucokinase: glk (Pvag_2179).
alpha-D-Glucose <=> alpha-D-Glucose 6-phosphate. ATP + alpha-D-Glucose <=> ADP + alpha-D-Glucose 6-phosphate (R01786, EC 2.7.1.2). Catalysed by glucokinase: glk.
D-Glucose 1-phosphate <=> alpha-D-Glucose 6-phosphate (R00959, EC 5.4.2.2). Catalysed by phosphoglucomutase: pgm (Pvag_0529).
Butanal <=> Butanoyl-CoA. Butanal + CoA + NAD+ <=> Butanoyl-CoA + NADH + H+ (R01172, EC 1.2.1.10). Catalysed by acetaldehyde dehydrogenase / alcohol dehydrogenase: adhE.
myo-Inositol <=> 2,4,6/3,5-Pentahydroxycyclohexanone. myo-Inositol + NAD+ <=> 2,4,6/3,5-Pentahydroxycyclohexanone + NADH + H+ (R01183, EC 1.1.1.18). Catalysed by myo-inositol 2-dehydrogenase / D-chiro-inositol 1-dehydrogenase: iolG (Pvag_3022), idhA (Pvag_pPag10076), Pvag_pPag10103, iolG (Pvag_pPag30219).
2,4,6/3,5-Pentahydroxycyclohexanone <=> 3D-3,5/4-Trihydroxycyclohexane-1,2-dione. 2,4,6/3,5-Pentahydroxycyclohexanone <=> 3D-3,5/4-Trihydroxycyclohexane-1,2-dione + H2O (R02782, EC 4.2.1.44). Catalysed by inosose dehydratase: iolE (Pvag_3021), mocC (Pvag_3596).
3D-3,5/4-Trihydroxycyclohexane-1,2-dione <=> 5-Deoxy-D-glucuronate. 3D-3,5/4-Trihydroxycyclohexane-1,2-dione + H2O <=> 5-Deoxy-D-glucuronate (R08603, EC 3.7.1.22). Catalysed by 3D-(3,5/4)-trihydroxycyclohexane-1,2-dione acylhydrolase (decyclizing): iolD (Pvag_3023).
5-Deoxy-D-glucuronate <=> 2-Deoxy-5-keto-D-gluconic acid (R08503, EC 5.3.1.30). Catalysed by 5-deoxy-glucuronate isomerase: iolB (Pvag_3027).
2-Deoxy-5-keto-D-gluconic acid <=> 2-Deoxy-5-keto-D-gluconic acid 6-phosphate. 2-Deoxy-5-keto-D-gluconic acid + ATP <=> 2-Deoxy-5-keto-D-gluconic acid 6-phosphate + ADP (R05661, EC 2.7.1.92). Catalysed by 5-dehydro-2-deoxygluconokinase: iolC (Pvag_3025).
Benzoyl phosphate <=> Benzoate. Benzoyl phosphate + H2O <=> Benzoate + Orthophosphate (R01421, EC 3.6.1.7). Catalysed by acylphosphatase: yccX (Pvag_0790).
D-Glucuronate <=> D-Fructuronate (R01482, EC 5.3.1.12). Catalysed by glucuronate isomerase: uxaC.
Pyridoxine <=> Pyridoxal. Pyridoxine + NADP+ <=> Pyridoxal + NADPH + H+ (R01708, EC 1.1.1.65). Catalysed by pyridoxine 4-dehydrogenase: ydbC (Pvag_pPag30519).
Pyridoxamine <=> Pyridoxal. Pyridoxamine + H2O + Oxygen <=> Pyridoxal + Ammonia + Hydrogen peroxide (R01710, EC 1.4.3.5). Catalysed by pyridoxamine 5'-phosphate oxidase: pdxH (Pvag_1225), Pvag_pPag10131.
Pyridoxine <=> Pyridoxal. Pyridoxine + Oxygen <=> Pyridoxal + Hydrogen peroxide (R01711, EC 1.4.3.5). Catalysed by pyridoxamine 5'-phosphate oxidase: pdxH, Pvag_pPag10131.
L-Homoserine <=> O-Phospho-L-homoserine. ATP + L-Homoserine <=> ADP + O-Phospho-L-homoserine (R01771, EC 2.7.1.39). Catalysed by homoserine kinase: thrB (Pvag_0063).
O-Phospho-L-homoserine <=> L-Threonine. O-Phospho-L-homoserine + H2O <=> L-Threonine + Orthophosphate (R01466, EC 4.2.3.1). Catalysed by threonine synthase: thrC (Pvag_0064).
L-Threonine <=> Glycine. L-Threonine <=> Glycine + Acetaldehyde (R00751, EC 4.1.2.48). Catalysed by threonine aldolase: ltaA (Pvag_0711).
L-Homoserine <=> L-Aspartate 4-semialdehyde. L-Homoserine + NAD+ <=> L-Aspartate 4-semialdehyde + NADH + H+ (R01773, EC 1.1.1.3). Catalysed by bifunctional aspartokinase / homoserine dehydrogenase 1: thrA; bifunctional aspartokinase / homoserine dehydrogenase 2: metL.
L-Homoserine <=> L-Aspartate 4-semialdehyde. L-Homoserine + NADP+ <=> L-Aspartate 4-semialdehyde + NADPH + H+ (R01775, EC 1.1.1.3). Catalysed by bifunctional aspartokinase / homoserine dehydrogenase 1: thrA; bifunctional aspartokinase / homoserine dehydrogenase 2: metL.
L-Homoserine <=> O-Succinyl-L-homoserine. Succinyl-CoA + L-Homoserine <=> CoA + O-Succinyl-L-homoserine (R01777, EC 2.3.1.46). Catalysed by homoserine O-succinyltransferase/O-acetyltransferase: metA (Pvag_3487).
L-Rhamnose <=> L-Rhamnulose (R02437, EC 5.3.1.14). Catalysed by L-rhamnose isomerase: rhaA (Pvag_1395).
L-Rhamnulose <=> L-Rhamnulose 1-phosphate. ATP + L-Rhamnulose <=> ADP + L-Rhamnulose 1-phosphate (R03014, EC 2.7.1.5). Catalysed by rhamnulokinase: rhaB (Pvag_1396).
L-Rhamnulose 1-phosphate <=> (S)-Lactaldehyde + Glycerone phosphate. L-Rhamnulose 1-phosphate <=> Glycerone phosphate + (S)-Lactaldehyde (R02263, EC 4.1.2.19). Catalysed by rhamnulose-1-phosphate aldolase: rhaD (Pvag_1394).
(S)-Lactaldehyde <=> (S)-Lactate. (S)-Lactaldehyde + NAD+ + H2O <=> (S)-Lactate + NADH + H+ (R01446, EC 1.2.1.22). Catalysed by lactaldehyde dehydrogenase / glycolaldehyde dehydrogenase: aldA.
D-Mannonate <=> D-Fructuronate. D-Mannonate + NAD+ <=> D-Fructuronate + NADH + H+ (R02454, EC 1.1.1.57). Catalysed by fructuronate reductase: ydfI (Pvag_2007).
epsilon-Caprolactone <=> 6-Hydroxyhexanoic acid. epsilon-Caprolactone + H2O <=> 6-Hydroxyhexanoic acid (R03751, EC 3.1.1.17). Catalysed by gluconolactonase: Pvag_pPag30408.
N-Succinyl-LL-2,6-diaminoheptanedioate <=> LL-2,6-Diaminoheptanedioate. N-Succinyl-LL-2,6-diaminoheptanedioate + H2O <=> Succinate + LL-2,6-Diaminoheptanedioate (R02734, EC 3.5.1.18). Catalysed by succinyl-diaminopimelate desuccinylase: dapE (Pvag_2229), arge3 (Pvag_3725).
LL-2,6-Diaminoheptanedioate <=> meso-2,6-Diaminoheptanedioate (R02735, EC 5.1.1.7). Catalysed by diaminopimelate epimerase: dapF (Pvag_3404).
meso-2,6-Diaminoheptanedioate <=> L-Lysine. meso-2,6-Diaminoheptanedioate <=> L-Lysine + CO2 (R00451, EC 4.1.1.20). Catalysed by diaminopimelate decarboxylase: lysA (Pvag_2509).
Oxamate + Carbamoyl phosphate <=> Oxalureate. Carbamoyl phosphate + Oxamate <=> Orthophosphate + Oxalureate (R02937, EC 2.1.3.5). Catalysed by oxamate carbamoyltransferase: gata1 (Pvag_0250).
D-Fructose <=> D-Fructose 1-phosphate. Protein N(pi)-phospho-L-histidine + D-Fructose <=> Protein histidine + D-Fructose 1-phosphate (R03232, EC 2.7.1.202). Catalysed by fructose PTS system EIIA component: ptxa3 (Pvag_3767); fructose PTS system EIIBC or EIIC component: fruA (Pvag_2041), ptxBC (Pvag_3766).
2-Carboxy-2,5-dihydro-5-oxofuran-2-acetate <=> 2-Oxo-2,3-dihydrofuran-5-acetate. 2-Carboxy-2,5-dihydro-5-oxofuran-2-acetate <=> 2-Oxo-2,3-dihydrofuran-5-acetate + CO2 (R03470, EC 4.1.1.44). Catalysed by 4-carboxymuconolactone decarboxylase: pcaC (Pvag_1684), pcaC (Pvag_pPag30509).
Geraniol <=> Geranial. Geraniol + NADP+ <=> Geranial + NADPH + H+ (R03581, EC 1.1.1.183). Catalysed by alcohol/geraniol dehydrogenase (NADP+): yjgB.
7-Methyl-3-oxo-6-octenoyl-CoA <=> 5-Methylhex-4-enoyl-CoA + Acetyl-CoA. 7-Methyl-3-oxo-6-octenoyl-CoA + CoA <=> 5-Methylhex-4-enoyl-CoA + Acetyl-CoA (R08091, EC 2.3.1.16). Catalysed by acetyl-CoA acyltransferase: fadI, fadA.
(2E)-5-Methylhexa-2,4-dienoyl-CoA <=> 3-Hydroxy-5-methylhex-4-enoyl-CoA. (2E)-5-Methylhexa-2,4-dienoyl-CoA + H2O <=> 3-Hydroxy-5-methylhex-4-enoyl-CoA (R08093, EC 4.2.1.17). Catalysed by 3-hydroxyacyl-CoA dehydrogenase / enoyl-CoA hydratase / 3-hydroxybutyryl-CoA epimerase: fadJ; 3-hydroxyacyl-CoA dehydrogenase / enoyl-CoA hydratase / 3-hydroxybutyryl-CoA epimerase / enoyl-CoA isomerase: fadB.
3-Hydroxy-5-methylhex-4-enoyl-CoA <=> 5-Methyl-3-oxo-4-hexenoyl-CoA. 3-Hydroxy-5-methylhex-4-enoyl-CoA + NAD+ <=> 5-Methyl-3-oxo-4-hexenoyl-CoA + NADH + H+ (R08094, EC 1.1.1.35). Catalysed by 3-hydroxyacyl-CoA dehydrogenase / enoyl-CoA hydratase / 3-hydroxybutyryl-CoA epimerase: fadJ; 3-hydroxyacyl-CoA dehydrogenase / enoyl-CoA hydratase / 3-hydroxybutyryl-CoA epimerase / enoyl-CoA isomerase: fadB.
5-Methyl-3-oxo-4-hexenoyl-CoA <=> 3-Methylcrotonyl-CoA. 5-Methyl-3-oxo-4-hexenoyl-CoA + CoA <=> 3-Methylcrotonyl-CoA + Acetyl-CoA (R08095, EC 2.3.1.16). Catalysed by acetyl-CoA acyltransferase: fadI, fadA.
O-Phospho-L-serine <=> 3-Phosphonooxypyruvate. O-Phospho-L-serine + 2-Oxoglutarate <=> 3-Phosphonooxypyruvate + L-Glutamate (R04173, EC 2.6.1.52). Catalysed by phosphoserine aminotransferase: serC (Pvag_0734).
2,3,4,5-Tetrahydrodipicolinate <=> (2S,4S)-4-Hydroxy-2,3,4,5-tetrahydrodipicolinate. 2,3,4,5-Tetrahydrodipicolinate + NAD+ + H2O <=> (2S,4S)-4-Hydroxy-2,3,4,5-tetrahydrodipicolinate + NADH + H+ (R04198, EC 1.17.1.8). Catalysed by 4-hydroxy-tetrahydrodipicolinate reductase: dapB (Pvag_0082).
2,3,4,5-Tetrahydrodipicolinate <=> (2S,4S)-4-Hydroxy-2,3,4,5-tetrahydrodipicolinate. 2,3,4,5-Tetrahydrodipicolinate + NADP+ + H2O <=> (2S,4S)-4-Hydroxy-2,3,4,5-tetrahydrodipicolinate + NADPH + H+ (R04199, EC 1.17.1.8). Catalysed by 4-hydroxy-tetrahydrodipicolinate reductase: dapB.
Protoanemonin <=> cis-Acetylacrylate. Protoanemonin + H2O <=> cis-Acetylacrylate (R05510, EC 3.1.1.45). Catalysed by carboxymethylenebutenolidase: dlhH (Pvag_3426).
2,3,4,5-Tetrahydrodipicolinate <=> N-Succinyl-2-L-amino-6-oxoheptanedioate. Succinyl-CoA + 2,3,4,5-Tetrahydrodipicolinate + H2O <=> CoA + N-Succinyl-2-L-amino-6-oxoheptanedioate (R04365, EC 2.3.1.117). Catalysed by 2,3,4,5-tetrahydropyridine-2,6-dicarboxylate N-succinyltransferase: dapD (Pvag_0199).
N-Succinyl-LL-2,6-diaminoheptanedioate <=> N-Succinyl-2-L-amino-6-oxoheptanedioate. N-Succinyl-LL-2,6-diaminoheptanedioate + 2-Oxoglutarate <=> N-Succinyl-2-L-amino-6-oxoheptanedioate + L-Glutamate (R04475, EC 2.6.1.17). Catalysed by acetylornithine/N-succinyldiaminopimelate aminotransferase: argD (Pvag_2922).
cis-4-Carboxymethylenebut-2-en-4-olide <=> 2-Maleylacetate. cis-4-Carboxymethylenebut-2-en-4-olide + H2O <=> 2-Maleylacetate (R03893, EC 3.1.1.45). Catalysed by carboxymethylenebutenolidase: dlhH.
Chloroacetaldehyde <=> Chloroacetic acid. Chloroacetaldehyde + NAD+ + H2O <=> Chloroacetic acid + NADH + H+ (R05286, EC 1.2.1.3). Catalysed by aldehyde dehydrogenase (NAD+): aldH.
Chloroacetic acid <=> Glycolate. Chloroacetic acid + H2O <=> Glycolate + Hydrochloric acid (R05287, EC 3.8.1.2, 3.8.1.3). Catalysed by 2-haloacid dehalogenase: hadL (Pvag_1887), chd1 (Pvag_pPag10064); haloacetate dehalogenase: Pvag_pPag20079, Pvag_pPag30364.
trans-3-Chloro-2-propene-1-ol <=> trans-3-Chloroallyl aldehyde. trans-3-Chloro-2-propene-1-ol + NAD+ <=> trans-3-Chloroallyl aldehyde + NADH + H+ (R05233, EC 1.1.1.1). Catalysed by alcohol dehydrogenase: adh6; S-(hydroxymethyl)glutathione dehydrogenase / alcohol dehydrogenase: adhc1; acetaldehyde dehydrogenase / alcohol dehydrogenase: adhE; alcohol dehydrogenase, propanol-preferring: adhP.
trans-3-Chloroallyl aldehyde <=> trans-3-Chloroacrylic acid. trans-3-Chloroallyl aldehyde + H2O <=> trans-3-Chloroacrylic acid + 2 H+ (R05237, EC 1.2.1.3). Catalysed by aldehyde dehydrogenase (NAD+): aldH.
cis-3-Chloro-2-propene-1-ol <=> cis-3-Chloroallyl aldehyde. cis-3-Chloro-2-propene-1-ol + NAD+ <=> cis-3-Chloroallyl aldehyde + NADH + H+ (R05234, EC 1.1.1.1). Catalysed by alcohol dehydrogenase: adh6; S-(hydroxymethyl)glutathione dehydrogenase / alcohol dehydrogenase: adhc1; acetaldehyde dehydrogenase / alcohol dehydrogenase: adhE; alcohol dehydrogenase, propanol-preferring: adhP.
cis-3-Chloroallyl aldehyde <=> cis-3-Chloroacrylic acid. cis-3-Chloroallyl aldehyde + H2O <=> cis-3-Chloroacrylic acid + 2 H+ (R05238, EC 1.2.1.3). Catalysed by aldehyde dehydrogenase (NAD+): aldH.
Benzoylacetyl-CoA <=> Benzoyl-CoA. Benzoylacetyl-CoA + CoA <=> Benzoyl-CoA + Acetyl-CoA (R05506, EC 2.3.1.16). Catalysed by acetyl-CoA acyltransferase: fadI, fadA.
cis-2-Chloro-4-carboxymethylenebut-2-en-1,4-olide <=> 2-Chloromaleylacetate. cis-2-Chloro-4-carboxymethylenebut-2-en-1,4-olide + H2O <=> 2-Chloromaleylacetate (R05511, EC 3.1.1.45). Catalysed by carboxymethylenebutenolidase: dlhH.
trans-4-Carboxymethylenebut-2-en-4-olide <=> 2-Maleylacetate. trans-4-Carboxymethylenebut-2-en-4-olide + H2O <=> 2-Maleylacetate (R06838, EC 3.1.1.45). Catalysed by carboxymethylenebutenolidase: dlhH.
Urea-1-carboxylate <=> CO2. Urea-1-carboxylate + H2O <=> 2 CO2 + 2 Ammonia (R00005, EC 3.5.1.54). Catalysed by allophanate hydrolase: uaha3 (Pvag_0053).
Biuret <=> Urea-1-carboxylate. Biuret + H2O <=> Urea-1-carboxylate + Ammonia (R05563, EC 3.5.1.84). Catalysed by biuret amidohydrolase: Pvag_1866.
D-Mannonate <=> 2-Dehydro-3-deoxy-D-gluconate. D-Mannonate <=> 2-Dehydro-3-deoxy-D-gluconate + H2O (R05606, EC 4.2.1.8). Catalysed by mannonate dehydratase: uxuA (Pvag_3033); mannonate dehydratase: rspA (Pvag_2004).
N-Cyclohexylformamide <=> Cyclohexyl isocyanide. N-Cyclohexylformamide <=> Cyclohexyl isocyanide + H2O (R05771, EC 4.2.1.103). Catalysed by cyclohexyl-isocyanide hydratase: Pvag_pPag30009.
2,5-Dichloro-carboxymethylenebut-2-en-4-olide <=> 2,5-Dichloro-4-oxohex-2-enedioate. 2,5-Dichloro-carboxymethylenebut-2-en-4-olide + H2O <=> 2,5-Dichloro-4-oxohex-2-enedioate (R06835, EC 3.1.1.45). Catalysed by carboxymethylenebutenolidase: dlhH.
1-Hydroxymethylnaphthalene <=> 1-Naphthaldehyde. 1-Hydroxymethylnaphthalene + NAD+ <=> 1-Naphthaldehyde + NADH + H+ (R06917, EC 1.1.1.1). Catalysed by alcohol dehydrogenase: adh6; S-(hydroxymethyl)glutathione dehydrogenase / alcohol dehydrogenase: adhc1; acetaldehyde dehydrogenase / alcohol dehydrogenase: adhE; alcohol dehydrogenase, propanol-preferring: adhP.
(2-Naphthyl)methanol <=> 2-Naphthaldehyde. (2-Naphthyl)methanol + NAD+ <=> 2-Naphthaldehyde + NADH + H+ (R06927, EC 1.1.1.1). Catalysed by alcohol dehydrogenase: adh6; S-(hydroxymethyl)glutathione dehydrogenase / alcohol dehydrogenase: adhc1; acetaldehyde dehydrogenase / alcohol dehydrogenase: adhE; alcohol dehydrogenase, propanol-preferring: adhP.
Phenylacetonitrile <=> 2-Phenylacetamide. Phenylacetonitrile + H2O <=> 2-Phenylacetamide (R07854, EC 4.2.1.84). Catalysed by nitrile hydratase subunit alpha: nthA; nitrile hydratase subunit beta: nthB.
2-Phenylacetamide <=> Phenylacetic acid. 2-Phenylacetamide + H2O <=> Phenylacetic acid + Ammonia (R02540, EC 3.5.1.4). Catalysed by amidase: ami.
Bromoxynil <=> 3,5-Dibromo-4-hydroxybenzamide. Bromoxynil + H2O <=> 3,5-Dibromo-4-hydroxybenzamide (R07780, EC 4.2.1.84). Catalysed by nitrile hydratase subunit alpha: nthA; nitrile hydratase subunit beta: nthB.
Benzonitrile <=> Benzamide. Benzonitrile + H2O <=> Benzamide (R05596, EC 4.2.1.84). Catalysed by nitrile hydratase subunit alpha: nthA; nitrile hydratase subunit beta: nthB.
Benzamide <=> Benzoate. Benzamide + H2O <=> Benzoate + Ammonia (R05590, EC 3.5.1.4). Catalysed by amidase: ami.
Trinitrotoluene <=> 4-Hydroxylamino-2,6-dinitrotoluene. Trinitrotoluene + 2 NADPH + 2 H+ <=> 4-Hydroxylamino-2,6-dinitrotoluene + 2 NADP+ + H2O (R08014, EC 1.-.-.-). Catalysed by nitroreductase: mdaA (Pvag_0693); N-ethylmaleimide reductase: nemA (Pvag_1177), nemA (Pvag_pPag30156).
Trinitrotoluene <=> 4-Hydroxylamino-2,6-dinitrotoluene. Trinitrotoluene + 2 NADH + 2 H+ <=> 4-Hydroxylamino-2,6-dinitrotoluene + 2 NAD+ + H2O (R08017, EC 1.-.-.-). Catalysed by nitroreductase: mdaA; N-ethylmaleimide reductase: nemA.
Trinitrotoluene <=> 2-Hydroxylamino-4,6-dinitrotoluene. Trinitrotoluene + 2 NADH + 2 H+ <=> 2-Hydroxylamino-4,6-dinitrotoluene + 2 NAD+ + H2O (R08042, EC 1.-.-.-). Catalysed by nitroreductase: mdaA; N-ethylmaleimide reductase: nemA.
Nerol <=> cis-Citral. Nerol + NADP+ <=> cis-Citral + NADPH + H+ (R08083, EC 1.1.1.183). Catalysed by alcohol/geraniol dehydrogenase (NADP+): yjgB.
5-Fluoromuconolactone <=> 2-Maleylacetate. 5-Fluoromuconolactone + H2O <=> 2-Maleylacetate + Hydrofluoric acid (R08120, EC 3.1.1.45). Catalysed by carboxymethylenebutenolidase: dlhH.
4-Fluoromuconolactone <=> 2-Maleylacetate. 4-Fluoromuconolactone + H2O <=> 2-Maleylacetate + Hydrofluoric acid (R08121, EC 3.1.1.45). Catalysed by carboxymethylenebutenolidase: dlhH.
2,3,5-Trichlorodienelactone <=> 2,3,5-Trichloromaleylacetate. 2,3,5-Trichlorodienelactone + H2O <=> 2,3,5-Trichloromaleylacetate (R09136, EC 3.1.1.45). Catalysed by carboxymethylenebutenolidase: dlhH.
3-Chloro-2-methyldienelactone <=> 3-Chloro-2-methylmaleylacetate. 3-Chloro-2-methyldienelactone + H2O <=> 3-Chloro-2-methylmaleylacetate (R09220, EC 3.1.1.45). Catalysed by carboxymethylenebutenolidase: dlhH.
2-Chloro-5-methyl-cis-dienelactone <=> 2-Chloro-5-methylmaleylacetate. 2-Chloro-5-methyl-cis-dienelactone + H2O <=> 2-Chloro-5-methylmaleylacetate (R09222, EC 3.1.1.45). Catalysed by carboxymethylenebutenolidase: dlhH.
Ethanol <=> Acetaldehyde. Ethanol + Ubiquinone <=> Acetaldehyde + Ubiquinol (R09479, EC 1.1.5.5). Catalysed by alcohol dehydrogenase (quinone), cytochrome c subunit: Pvag_3561.
1D-chiro-Inositol <=> 1-Keto-D-chiro-inositol. 1D-chiro-Inositol + NAD+ <=> 1-Keto-D-chiro-inositol + NADH + H+ (R09951, EC 1.1.1.369). Catalysed by myo-inositol 2-dehydrogenase / D-chiro-inositol 1-dehydrogenase: iolG, idhA, Pvag_pPag10103.
1-Keto-D-chiro-inositol <=> 2,4,6/3,5-Pentahydroxycyclohexanone (R09952, EC 5.3.99.11). Catalysed by 2-keto-myo-inositol isomerase: iolI (Pvag_3029), iolI (Pvag_pPag30220).
Methanesulfonic acid <=> Sulfite. Methanesulfonic acid + Reduced FMN + Oxygen <=> FMN + Sulfite + H2O + Formaldehyde (R10206, EC 1.14.14.34, 1.14.14.5). Catalysed by FMN reductase: ssuE (Pvag_0763); alkanesulfonate monooxygenase: ssuD (Pvag_0761), msuD (Pvag_pPag10058).
Oxamate <=> Ammonia + Oxalate. Oxamate + H2O <=> Oxalate + Ammonia (R11617, EC 3.5.1.126). Catalysed by oxamate amidohydrolase: ggt1 (Pvag_0252).
3,24-Dioxocholest-4-en-26-oyl-CoA <=> 3-Oxochol-4-en-24-oyl-CoA. 3,24-Dioxocholest-4-en-26-oyl-CoA + CoA <=> 3-Oxochol-4-en-24-oyl-CoA + Propanoyl-CoA (R13467, EC 2.3.1.16). Catalysed by acetyl-CoA acyltransferase: fadI, fadA.
3,22-Dioxochol-4-en-24-oyl-CoA <=> 3-Oxopregnene-20-carboxyl-CoA. 3,22-Dioxochol-4-en-24-oyl-CoA + CoA <=> 3-Oxopregnene-20-carboxyl-CoA + Acetyl-CoA (R13471, EC 2.3.1.16). Catalysed by acetyl-CoA acyltransferase: fadI, fadA.
3-[(3aS,4S,5R,7aS)-5-Hydroxy-7a-methyl-1-oxooctahydro-1H-inden-4-yl]-3-oxopropanoyl-CoA <=> (3aS,4S,5R,7aS)-5-Hydroxy-7a-methyl-1-oxooctahydro-1H-indene-4-carboxyl-CoA + Acetyl-CoA. 3-[(3aS,4S,5R,7aS)-5-Hydroxy-7a-methyl-1-oxooctahydro-1H-inden-4-yl]-3-oxopropanoyl-CoA + CoA <=> (3aS,4S,5R,7aS)-5-Hydroxy-7a-methyl-1-oxooctahydro-1H-indene-4-carboxyl-CoA + Acetyl-CoA (R13479, EC 2.3.1.16). Catalysed by acetyl-CoA acyltransferase: fadI, fadA.
9-Carboxy-6-methyl-3,7-dioxononanoyl-CoA <=> 7-Carboxy-4-methyl-5-oxoheptanoyl-CoA. 9-Carboxy-6-methyl-3,7-dioxononanoyl-CoA + CoA <=> 7-Carboxy-4-methyl-5-oxoheptanoyl-CoA + Acetyl-CoA (R13483, EC 2.3.1.16). Catalysed by acetyl-CoA acyltransferase: fadI, fadA.
Guanidine <=> Carboxyguanidine. ATP + Guanidine + HCO3- <=> ADP + Orthophosphate + Carboxyguanidine (R13626, EC 6.3.4.26). Catalysed by urea/guanidine carboxylase: uaha1 (Pvag_0052), uahA (Pvag_pPag30288).
Carboxyguanidine <=> Urea-1-carboxylate. Carboxyguanidine + H2O <=> Urea-1-carboxylate + Ammonia (R13628, EC 3.5.1.140). Catalysed by carboxyguanidine deiminase: Pvag_pPag30290; carboxyguanidine deiminase: Pvag_pPag30289.

Other genes on the map:
kduI (Pvag_1129): 4-deoxy-L-threo-5-hexosulose-uronate ketol-isomerase [K01815; EC 5.3.1.17]
sfnG (Pvag_pPag30468): putative FMNH2-dependent dimethyl sulfone monooxygenase [K17228; EC 1.14.14.35]
kdgF (Pvag_1310): Pectin degradation protein kdgF [K26933; EC 4.2.99.25]

Name of this pathway: Microbial metabolism in diverse environments - Pantoea vagans C9-1
KEGG pathway pva01120

Modules complete in this genome:
Pentose phosphate pathway (Pentose phosphate cycle) (M00004)
Pentose phosphate pathway, oxidative phase, glucose-6P => ribulose-5P (M00006)
Pentose phosphate pathway, non-oxidative phase, fructose-6P => ribose-5P (M00007)
Assimilatory sulfate reduction, sulfate => H2S (M00176)
Assimilatory nitrate reduction, nitrate => ammonia (M00531)
Dissimilatory nitrate reduction, nitrate => ammonia (M00530)
Galacturonate degradation, bacteria, galacturonate => pyruvate + glyceraldehyde-3P (M00631)
Phosphate acetyltransferase-acetate kinase pathway, acetyl-CoA => acetate (M00579)
CAM (Crassulacean acid metabolism), dark (M00168)
